hydrogen production VIII in an organism or community that the file does not name
Subsystem of GCA_040096145.1 (dienerlab/2026_strain_course), a genome-scale metabolic model of an organism or community that the file does not name. It holds 5 reactions and 6 genes.

1. hydrogen:ferredoxin oxidoreductase (rxn05759_c0), EC 1.12.7.2
   2 H+ + 2 Reducedferredoxin => 2 Oxidizedferredoxin + H2  (cytosol)
   Genes: (JBBMFH010000001_1_325 or JBBMFH010000003_1_107) and JBBMFH010000003_1_105 and JBBMFH010000003_1_106 and JBBMFH010000003_1_109 and JBBMFH010000003_1_110

2. ferredoxin hydrogenase (chemiosmosis) (rxn90057_c0), EC 1.12.7.2
   4 H+ [cytosol] + 2 Reducedferredoxin [cytosol] <=> 2 H+ [extracellular space] + 2 Oxidizedferredoxin [cytosol] + H2 [cytosol]
   Genes: (JBBMFH010000001_1_325 or JBBMFH010000003_1_107) and JBBMFH010000003_1_105 and JBBMFH010000003_1_106 and JBBMFH010000003_1_109 and JBBMFH010000003_1_110

3. hydrogenase (ubiquinone-8: 2 protons) (periplasm) (rxn08734_c0), EC 1.12.7.2
   2 H+ [cytosol] + H2 [cytosol] + Ubiquinone-8 [cytosol] => 2 H+ [extracellular space] + Ubiquinol-8 [cytosol]
   Genes: (JBBMFH010000001_1_325 or JBBMFH010000003_1_107) and JBBMFH010000003_1_105 and JBBMFH010000003_1_106 and JBBMFH010000003_1_109 and JBBMFH010000003_1_110

4. Hydrogenase (menaquinone8: 2 protons) (periplasm) (rxn08735_c0), EC 1.12.7.2
   2 H+ [cytosol] + H2 [cytosol] + Menaquinone 8 [cytosol] => 2 H+ [extracellular space] + Menaquinol 8 [cytosol]
   Genes: (JBBMFH010000001_1_325 or JBBMFH010000003_1_107) and JBBMFH010000003_1_105 and JBBMFH010000003_1_106 and JBBMFH010000003_1_109 and JBBMFH010000003_1_110

5. Hydrogenase (Demethylmenaquinone-8: 2 protons) (periplasm) (rxn08736_c0), EC 1.12.7.2
   2 H+ [cytosol] + H2 [cytosol] + 2-Demethylmenaquinone 8 [cytosol] => 2 H+ [extracellular space] + 2-Demethylmenaquinol 8 [cytosol]
   Genes: (JBBMFH010000001_1_325 or JBBMFH010000003_1_107) and JBBMFH010000003_1_105 and JBBMFH010000003_1_106 and JBBMFH010000003_1_109 and JBBMFH010000003_1_110

Genes: JBBMFH010000001_1_325, JBBMFH010000003_1_107, JBBMFH010000003_1_105, JBBMFH010000003_1_106, JBBMFH010000003_1_109, JBBMFH010000003_1_110